AGORA2 Escherichia coli PA9: Tetrahydrobiopterin metabolism
Organism: Escherichia coli PA9
3 reactions and 2 genes.

reaction | equation | compartment | EC | gene rule | PMID
6, 7-Dihydropteridine Reductase | 6,7-dihydrobiopterin + H+ + NADH => NAD+ + 5,6,7,8-tetrahydrobiopterin | cytosol | 1.5.1.34 | ECPA9_RS21585 | -
GTP Cyclohydrolase I | GTP + H2O => 7,8-dihydroneopterin 3-triphosphate(4-) + Formate + H+ | cytosol | 3.5.4.16 | 1005493.3.2971_1.peg | -
NADPH:6, 7-Dihydropteridine Oxidoreductase Ec:1.5.1.34 | 6,7-dihydrobiopterin + H+ + NADPH => NADP+ + 5,6,7,8-tetrahydrobiopterin | cytosol | - | ECPA9_RS21585 | -